EMBL GEMs Bilophila wadsworthia ATCC 49260: 4 hydroxyphenylacetate catabolism
Organism: Bilophila wadsworthia ATCC 49260
4 reactions and 1 gene.
The model file names no subsystems; reactions are grouped by the subsystem or pathway that their identifiers have in BiGG, VMH, KEGG or MetaCyc, so a group may be only a fragment of its pathway.

reaction | equation | compartment | EC | gene rule | PMID
4HOXPACMOF: 4 hydroxyphenylacetate 3 monooxygenase FADH2 | Flavin adenine dinucleotide reduced + O2 + 4-Hydroxyphenylacetate => Flavin adenine dinucleotide oxidized + H2O + 3-4-Dihydroxyphenylacetate | cytosol | 1.14.14.9 | - | -
DHPDO: 3 4 dihydroxyphenylacetate 2 3 dioxygenase | O2 + 3-4-Dihydroxyphenylacetate => H+ + 2-Hydroxy-5-carboxymethylmuconate-Semialdehyde | cytosol | 1.13.11.15 | - | -
CMHMI: 5 carboxymethyl 2 hydroxymuconate delta isomerase | 5-Carboxymethyl-2-hydroxymuconate => 5-Carboxy-2-oxohept-3-enedioate | cytosol | 5.3.3.10 | - | -
OPTCCL: 5 carboxy 2 oxohept 3 enedioate decarboxylation | H+ + 5-Carboxy-2-oxohept-3-enedioate => CO2 + 2-Hydroxyhepta-2-4-dienedioate | cytosol | - | WP_029436744.1 | -